A KEGG organism pathway
Organism: Alicycliphilus denitrificans K601 (Prokaryotes > Bacteria > Betaproteobacteria > Alicycliphilus)
Derived from the reference map by orthology, which does not show that the pathway is active here.
Only part of this genome's gene assignments is listed here.

Reactions
* O-1-Alk-1-enyl-2-acyl-sn-glycero-3-phosphoethanolamine => 1-(1-Alkenyl)-sn-glycero-3-phosphoethanolamine. O-1-Alk-1-enyl-2-acyl-sn-glycero-3-phosphoethanolamine + H2O <=> 1-(1-Alkenyl)-sn-glycero-3-phosphoethanolamine + Carboxylate (R07379, EC 3.1.1.4). Catalysed by phospholipase A1/A2: Alide2_4271.
* 1-Radyl-2-acyl-sn-glycero-3-phosphocholine => 1-Organyl-2-lyso-sn-glycero-3-phosphocholine. 1-Radyl-2-acyl-sn-glycero-3-phosphocholine + H2O <=> 1-Organyl-2-lyso-sn-glycero-3-phosphocholine + Carboxylate (R07387, EC 3.1.1.4). Catalysed by phospholipase A1/A2: Alide2_4271.

This pathway is Ether lipid metabolism - Alicycliphilus denitrificans K601.
KEGG pathway adk00565
Class: Metabolism > Lipid metabolism
